One subsystem of Lactobacillus plantarum strain M92C (Tjmoutinho/Lactobacillus), a genome-scale metabolic model of Lactiplantibacillus plantarum: 13 reactions and 22 genes.
The model file names no subsystems; reactions are grouped by the subsystem or pathway that their identifiers have in BiGG, VMH, KEGG or MetaCyc, so a group may be only a fragment of its pathway.

reaction | equation | compartment | EC | gene rule | PMID
Xylitol:NAD+ 2-oxidoreductase (D-xylulose-forming) | NAD + Xylitol <-> NADH + H+ + D-Lyxulose | cytosol | 1.1.1.9 | 1590_._596_._peg_._1637 or 1590_._596_._peg_._3229 | -
D-xylose aldose-ketose-isomerase | Xylose <-> D-Lyxulose | cytosol | 5.3.1.5 | 1590_._596_._peg_._2824 | -
ATP:D-ribulose 5-phosphotransferase | ATP + D-Ribulose <-> ADP + H+ + D-Ribulose5-phosphate | cytosol | 2.7.1.16, 2.7.1.47 | 1590_._596_._peg_._1603 or 1590_._596_._peg_._1312 | -
UTP:alpha-D-glucose-1-phosphate uridylyltransferase | UTP + Glucose-1-phosphate <-> PPi + UDP-glucose | cytosol | 2.7.7.9 | 1590_._596_._peg_._616 | -
rxn05122 | H2O + Digalacturonate <-> 2 D-Galacturonate | cytosol | 3.2.1.67 | 1590_._596_._peg_._874 | -
2-Dehydro-3-deoxy-D-gluconate:NAD+ 5-oxidoreductase | NAD + 2-keto-3-deoxygluconate <-> NADH + H+ + 2,5-Diketo-3-deoxy-D-gluconate | cytosol | 1.1.1.125, 1.1.1.127 | 1590_._596_._peg_._1401 or 1590_._596_._peg_._1401 | -
ATP:L-xylulose 1-phosphotransferase | ATP + L-Lyxulose <-> ADP + H+ + L-Xylulose 1-phosphate | cytosol | 2.7.1.5 | 1590_._596_._peg_._1371 | -
L-xylulose 1-phosphate glycolaldehyde-lyase (glycerone-phosphate-forming) | L-Xylulose 1-phosphate <-> Glycerone-phosphate + Glycolaldehyde | cytosol | 4.1.2.19 | 1590_._596_._peg_._1598 or 1590_._596_._peg_._1842 or 1590_._596_._peg_._206 | -
L-Arabitol:NADP+ 1-oxidoreductase | NADP + L-Lyxitol <-> NADPH + H+ + L-Arabinose | cytosol | 1.1.1.21 | 1590_._596_._peg_._1274 or 1590_._596_._peg_._2115 or 1590_._596_._peg_._258 | -
L-Arabinose aldose-ketose-isomerase | L-Arabinose <-> L-Ribulose | cytosol | 5.3.1.4 | 1590_._596_._peg_._1601 or (1590_._596_._peg_._2390 or 1590_._596_._peg_._3413) | -
ATP:L-ribulose 5-phosphotransferase | ATP + L-Ribulose <-> ADP + H+ + L-ribulose-5-phosphate | cytosol | 2.7.1.16 | 1590_._596_._peg_._1603 | -
L-ribulose-5-phosphate 4-epimerase | L-ribulose-5-phosphate <-> D-Xylulose5-phosphate | cytosol | 5.1.3.4 | 1590_._596_._peg_._1602 | -
L-ribulose-5-phosphate 3-epimerase | L-ribulose-5-phosphate <-> L-Xylulose 5-phosphate | cytosol | 5.-.-.-, 5.1.3.1, 5.1.3.22 | 1590_._596_._peg_._1158 or 1590_._596_._peg_._2181 or 1590_._596_._peg_._2619 | -

Genes: 1590_._596_._peg_._1637, 1590_._596_._peg_._3229, 1590_._596_._peg_._1602, 1590_._596_._peg_._1603, 1590_._596_._peg_._1312, 1590_._596_._peg_._1601, 1590_._596_._peg_._2390, 1590_._596_._peg_._3413, 1590_._596_._peg_._2824, 1590_._596_._peg_._616, 1590_._596_._peg_._874, 1590_._596_._peg_._1401, 1590_._596_._peg_._1371, 1590_._596_._peg_._1158, 1590_._596_._peg_._2181, 1590_._596_._peg_._2619, 1590_._596_._peg_._1274, 1590_._596_._peg_._2115, 1590_._596_._peg_._258, 1590_._596_._peg_._1598, 1590_._596_._peg_._1842, 1590_._596_._peg_._206

Subsystem: Pentose and glucuronate interconversions